One subsystem of AGORA2 Prevotella timonensis CRIS 5C B1, a genome-scale metabolic model of Prevotella timonensis CRIS 5C B1, version 2.01: 12 reactions and 11 genes.
Reactions are grouped by the subsystem they have in other AGORA2 strains.

reaction | equation | compartment | EC | gene rule | PMID
Deoxyribokinase | ATP + 2-deoxy-D-ribose → 2-deoxy-D-ribose 5-phosphate(2-) + ADP + H+ | cytoplasm | 2.7.1.15 | g.2933.peg.775 | -
2-Deoxy-D-ribose-5-phosphate acetaldehyde-lyase | 2-deoxy-D-ribose 5-phosphate(2-) ⇌ Acetaldehyde + Glyceraldehyde 3-phosphate | cytoplasm | 4.1.2.4 | g.2933.peg.69 | -
Transketolase | alpha-D-Ribose 5-phosphate + D-xylulose 5-phosphate(2-) ⇌ Glyceraldehyde 3-phosphate + Sedoheptulose 7-phosphate | cytoplasm | 2.2.1.1 | 679189.3.78_42.peg | -
Transketolase | D-Erythrose 4-phosphate + D-xylulose 5-phosphate(2-) ⇌ D-Fructose 6-phosphate + Glyceraldehyde 3-phosphate | cytoplasm | 2.2.1.1 | 679189.3.78_42.peg | -
ATPSedoheptulose 7-phosphate 1-phosphotransferase | ATP + Sedoheptulose 7-phosphate → ADP + H+ + Sedoheptulose 1,7-bisphosphate | cytoplasm | 2.7.1.11 | g.2933.peg.1962 | -
Sedoheptulose 1,7-bisphosphate D-glyceraldehyde-3-phosphate-lyase | Sedoheptulose 1,7-bisphosphate ⇌ Dihydroxyacetone phosphate + D-Erythrose 4-phosphate | cytoplasm | 4.1.2.13 | g.2933.peg.2313 | -
6-Phosphogluconolactonase | 6-phospho-D-glucono-1,5-lactone + H2O → 6-Phospho-D-gluconate + H+ | cytoplasm | 3.1.1.31 | 679189.3.238_31.peg | -
Phosphopentomutase | alpha-D-Ribose 1-phosphate ⇌ alpha-D-Ribose 5-phosphate | cytoplasm | 5.4.2.-, 5.4.2.2, 5.4.2.7 | g.2933.peg.113 | -
Phosphoribosylpyrophosphate Synthetase | ATP + alpha-D-Ribose 5-phosphate ⇌ AMP + H+ + 5-Phospho-alpha-D-ribose 1-diphosphate | cytoplasm | 2.7.6.1 | g.2933.peg.347 | -
Ribose-5-Phosphate Isomerase | alpha-D-Ribose 5-phosphate ⇌ D-ribulose 5-phosphate(2-) | cytoplasm | 5.3.1.6 | 679189.3.77_40.peg | -
Ribulose 5-Phosphate 3-Epimerase | D-ribulose 5-phosphate(2-) ⇌ D-xylulose 5-phosphate(2-) | cytoplasm | 5.1.3.1 | g.2933.peg.2083 or g.2933.peg.1476 | -
Ribokinase | ATP + D-ribose → ADP + H+ + alpha-D-Ribose 5-phosphate | cytoplasm | 2.7.1.15 | g.2933.peg.775 | -

Subsystem: Pentose phosphate pathway